Phenylpropanoid biosynthesis in Escherichia coli 99 0815
Subsystem of AGORA2 Escherichia coli 99 0815, a genome-scale metabolic model of Escherichia coli 99 0815, version 2.01. It holds 4 reactions and 2 genes.

reaction | equation | compartment | EC | gene rule | PMID
Coniferyl aldehyde:NADP oxidoreductase | Coniferaldehyde + H2O + NADP+ <-> Ferulate + 2 H+ + NADPH | cytosol | - | BC13_RS17105 or WP_001299679.1 | -
Coniferyl aldehyde:NAD oxidoreductase | Coniferaldehyde + H2O + NAD+ <-> Ferulate + 2 H+ + NADH | cytosol | - | BC13_RS17105 or WP_001299679.1 | -
sinapoyl aldehyde:NADP oxidoreductase | H2O + NADP+ + Sinapaldehyde <-> 2 H+ + NADPH + Sinapate | cytosol | - | BC13_RS17105 or WP_001299679.1 | -
sinapoyl aldehyde:NAD oxidoreductase | H2O + NAD+ + Sinapaldehyde <-> 2 H+ + NADH + Sinapate | cytosol | - | WP_001299679.1 or BC13_RS17105 | -

Genes: BC13_RS17105, WP_001299679.1